Organism: Bos taurus
Category: Metabolite Pathway / Metabolic
Propagated by homology from SMP0022025

Reactions among these elements:
1. Dihydroxyacetone phosphate + NADH => Glycerol 3-phosphate + NAD; catalysed by Glycerol-3-phosphate dehydrogenase [NAD(+)], cytoplasmic (GPD1)
2. cis-Vaccenoyl-CoA + Glycerol 3-phosphate => Coenzyme A + LysoPA(18:1(11Z)/0:0); catalysed by Glycerol-3-phosphate acyltransferase (GNPAT), glycerol-3-phosphate acyltransferase
3. LysoPA(18:1(11Z)/0:0) + Osbondoyl-CoA => Coenzyme A + PA(18:1(11Z)/22:5(4Z,7Z,10Z,13Z,16Z)); catalysed by 1-Acyl-sn-glycerol-3-phosphate acyltransferase (AGPAT1)
4. PA(18:1(11Z)/22:5(4Z,7Z,10Z,13Z,16Z)) + Water => DG(18:1(11Z)/22:5(4Z,7Z,10Z,13Z,16Z)/0:0) + Phosphate; catalysed by Phosphatidate phosphatase
5. DG(18:1(11Z)/22:5(4Z,7Z,10Z,13Z,16Z)/0:0) + Eicosatetraenoyl-CoA => TG(18:1(11Z)/22:5(4Z,7Z,10Z,13Z,16Z)/20:4(8Z,11Z,14Z,17Z)) + Coenzyme A; catalysed by Diacylglycerol O-acyltransferase

Proteins:
Glycerol-3-phosphate dehydrogenase [NAD(+)], cytoplasmic (GPD1, Q5EA88)

Metabolites:
cis-Vaccenoyl-CoA; Coenzyme A; DG(18:1(11Z)/22:5(4Z,7Z,10Z,13Z,16Z)/0:0); Dihydroxyacetone phosphate; Eicosatetraenoyl-CoA; Glycerol 3-phosphate; Hydrogen Ion; LysoPA(18:1(11Z)/0:0); NAD; NADH; Osbondoyl-CoA; PA(18:1(11Z)/22:5(4Z,7Z,10Z,13Z,16Z)); Phosphate; TG(18:1(11Z)/22:5(4Z,7Z,10Z,13Z,16Z)/20:4(8Z,11Z,14Z,17Z)); Water

Description:
A triglyceride (TG, triacylglycerol, TAG, or triacylglyceride) is an ester derived from glycerol and three fatty acids. Triglycerides are the main constituents of body fat in humans and other animals, as well as vegetable fat. They are also present in the blood to enable the bidirectional transference of adipose fat and blood glucose from the liver, and are a major component of human skin oils. (Wikipedia) De novo biosynthesis of triglycerides is also known as the phosphatidic acid pathway, and it is mainly associated with the liver and adipose tissue. All membrane-localized enzymes are coloured dark green in the image. First, dihydroxyacetone phosphate (or glycerone phosphate) from glycolysis is used by the cytosolic enzyme glycerol-3-phosphate dehydrogenase [NAD(+)] to synthesize sn-glycerol 3-phosphate. Second, the mitochondrial outer membrane enzyme glycerol-3-phosphate acyltransferase esterifies an acyl-group to the sn-1 position of sn-glycerol 3-phosphate to form 1-acyl-sn-glycerol 3-phosphate (lysophosphatidic acid or LPA). The next three steps are localized to the endoplasmic reticulum membrane. The enzyme 1-acyl-sn-glycerol-3-phosphate acyltransferase converts LPA into phosphatidic acid (1,2-diacyl-sn-glycerol 3-phosphate) by esterifying an acyl-group to the sn-2 position of the glycerol backbone. Next, magnesium-dependent phosphatidate phosphatase catalyzes the conversion of phosphatidic acid into diacylglycerol. Last, the enzyme diacylglycerol O-acyltransferase synthesizes triacylglycerol from diacylglycerol and a fatty acyl-CoA.

References:
PMID 16305752, PMID 16276094, PMID 11860120, PMID 19393038, PMID 11827942, PMID 12077321

Pathway: De Novo Triacylglycerol Biosynthesis TG(18:1(11Z)/22:5(4Z,7Z,10Z,13Z,16Z)/20:4(8Z,11Z,14Z,17Z)) (SMP0154917)